Nucleotide Metabolism in an organism or community that the file does not name
Subsystem of SRR9220598.asm1 (Gibbons-Lab/2021_microbiome_course_data), a genome-scale metabolic model of an organism or community that the file does not name. It holds 48 reactions and 20 genes.
The model file names no subsystems; reactions are grouped by the subsystem or pathway that their identifiers have in BiGG, VMH, KEGG or MetaCyc, so a group may be only a fragment of its pathway.

- AMP + Inorganic triphosphate <-> ADP + Diphosphate in the cytosol. Adenylate kinase (Inorganic triphosphate) (EC 2.7.4.3), encoded by k141_59_59. MetaNetX MNXR95451.
- AMP + Inorganic triphosphate <-> ADP + Diphosphate in the cytosol. Adenylate kinase (Inorganic triphosphate), encoded by k141_59_59.
- ADPribose + H2O -> AMP + Alpha-D-Ribose 5-phosphate + 2 H+ in the cytosol. ADPribose diphosphatase, encoded by k141_32_127.
- 5-amino-1-(5-phospho-D-ribosyl)imidazole + ATP + Bicarbonate -> 5-amino-1-(5-phospho-D-ribosyl)imidazole-4-carboxylate + ADP + H+ + Phosphate in the cytosol. NCAIR synthetase and NCAIR mutase, encoded by k141_59_17 and k141_59_18.
- ATP + Pyridoxamine -> ADP + Pyridoxamine 5'-phosphate + H+ in the cytosol. ATP pyridoxal 5'-phosphotransferase, encoded by k141_159_324.
- ATP + CO2 + Ammonium -> ADP + Carbamoyl phosphate + 2 H+ in the cytosol. Carbamate kinase, encoded by k141_39_112.
- L-Aspartate + Carbamoyl phosphate -> N-Carbamoyl-L-aspartate + H+ + Phosphate in the cytosol. Aspartate carbamoyltransferase, encoded by k141_124_36.
- Cytidine + DTTP <-> CMP + DTDP + H+ in the cytosol. DTTP cytidine 5'-phosphotransferase, encoded by k141_159_373.
- ATP + Ammonium + UTP -> ADP + CTP + 2 H+ + Phosphate in the cytosol. CTP synthase  NH3 (EC 6.3.4.2), encoded by k141_39_10. Rhea 16597, 16598; KEGG R00571; MetaNetX MNXR96944.
- ATP + Cytidine -> ADP + CMP + H+ in the cytosol. Cytidine kinase (ATP), encoded by k141_159_373.
- Cytidine + GTP -> CMP + GDP + H+ in the cytosol. Cytidine kinase (GTP), encoded by k141_159_373.
- Cytidine + DGTP <-> CMP + DGDP + H+ in the cytosol. Cytidylate kinase (dCMP,dGTP), encoded by k141_159_373.
- Cytidine + DATP -> CMP + DADP + H+ in the cytosol. DATP cytidine 5'-phosphotransferase, encoded by k141_159_373.
- DATP + Uridine -> DADP + UMP + H+ in the cytosol. DATP uridine 5'-phosphotransferase, encoded by k141_159_373.
- Cytidine + DCTP -> CMP + DCDP + H+ in the cytosol. DCTP cytidine 5'-phosphotransferase, encoded by k141_159_373.
- DGTP + Uridine -> DGDP + UMP + H+ in the cytosol. DGTP uridine 5'-phosphotransferase, encoded by k141_159_373.
- (S)-Dihydroorotate + NAD+ -> H+ + NADH + Orotate in the cytosol. Dihydoorotic acid dehydrogenase NAD, encoded by k141_67_79.
- ATP + Deoxyribose -> 2-Deoxy-D-ribose 5-phosphate + ADP + H+ in the cytosol. Deoxyribokinase, encoded by k141_82_4.
- DTTP + Uridine -> DTDP + UMP + H+ in the cytosol. DTTP uridine 5'-phosphotransferase, encoded by k141_159_373.
- Cytidine + DUTP -> CMP + DUDP + H+ in the cytosol. DUTP cytidine 5'-phosphotransferase, encoded by k141_159_373.
- DUTP + H2O -> DUMP + Diphosphate + H+ in the cytosol. DUTP diphosphatase, encoded by k141_82_120.
- DUMP + H2O -> Deoxyuridine + Phosphate in the cytosol. 5'-nucleotidase (dUMP), encoded by k141_59_53.
- Deoxyuridine + Phosphate <-> 2-Deoxy-D-ribose 1-phosphate + Uracil in the cytosol. Deoxyuridine phosphorylase, encoded by k141_41_61 or k141_41_63.
- Deoxyadenosine + Phosphate <-> 2-Deoxy-D-ribose 1-phosphate + Adenine in the cytosol. Purine-nucleoside phosphorylase (Deoxyadenosine), encoded by k141_41_63.
- Deoxyguanosine + Phosphate <-> 2-Deoxy-D-ribose 1-phosphate + Guanine in the cytosol. Purine-nucleoside phosphorylase (Deoxyguanosine), encoded by k141_41_63.
- Deoxyinosine + Phosphate <-> 2-Deoxy-D-ribose 1-phosphate + Hypoxanthine in the cytosol. Purine-nucleoside phosphorylase (Deoxyinosine), encoded by k141_41_63.
- Inosine + Phosphate <-> Hypoxanthine + Alpha-D-Ribose 1-phosphate in the cytosol. Purine-nucleoside phosphorylase (Inosine), encoded by k141_41_63.
- Adenosine + Phosphate <-> Adenine + Alpha-D-Ribose 1-phosphate in the cytosol. Purine-nucleoside phosphorylase (Adenosine), encoded by k141_41_63.
- Phosphate + Xanthosine <-> Alpha-D-Ribose 1-phosphate + Xanthine in the cytosol. Purine-nucleoside phosphorylase (Xanthosine), encoded by k141_41_63.
- Cytidine + Phosphate <-> Cytosine + Alpha-D-Ribose 1-phosphate in the cytosol. Pyrimidine-nucleoside phosphorylase (cytosine), encoded by k141_41_61.
- DUTP + Uridine -> DUDP + UMP + H+ in the cytosol. DUTP uridine 5'-phosphotransferase, encoded by k141_159_373.
- ATP + L-Glutamate + TRNA (Glu) -> AMP + L-Glutamyl-tRNA(Glu) + Diphosphate in the cytosol. Glutamyl-tRNA synthetase, encoded by k141_161_1.
- 5-Methylcytosine + H2O + H+ -> Ammonium + Thymine in the cytosol. 5-Methylcytosine aminohydrolase (EC 3.5.4.1), encoded by k141_106_153 or k141_139_77. Rhea 30759, 30760; KEGG R01411; MetaNetX MNXR101425.
- DITP(4-) + H2O -> DIMP C10H12N4O7P + Diphosphate + H+ in the cytosol. Nucleoside triphosphate pyrophosphorylase (ditp), encoded by k141_35_50.
- H2O + XTP -> Diphosphate + Xanthosine 5'-phosphate + H+ in the cytosol. Nucleoside triphosphate pyrophosphorylase (xtp), encoded by k141_35_50.
- DGTP + H2O -> DGMP + Diphosphate + H+ in the cytosol. Nucleoside triphosphate pyrophosphorylase (dgtp), encoded by k141_35_50.
- GTP + H2O -> GMP + Diphosphate + H+ in the cytosol. Nucleoside triphosphate pyrophosphorylase (gtp), encoded by k141_35_50.
- H2O + UTP -> Diphosphate + UMP + H+ in the cytosol. Nucleoside triphosphate pyrophosphorylase (utp), encoded by k141_35_50.
- H2O + ITP -> IMP + Diphosphate + H+ in the cytosol. Nucleoside triphosphate pyrophosphorylase (itp), encoded by k141_35_50.
- Guanosine + Phosphate -> Guanine + Alpha-D-Ribose 1-phosphate in the cytosol. Purine-nucleoside phosphorylase (Guanosine), encoded by k141_41_63.
- Phosphate + Uridine -> Alpha-D-Ribose 1-phosphate + Uracil in the cytosol. Pyrimidine-nucleoside phosphorylase (uracil), encoded by k141_41_61.
- Cytidine + UTP -> CMP + UDP + H+ in the cytosol. UTP cytidine 5'-phosphotransferase, encoded by k141_159_373.
- DCTP + Uridine -> DCDP + UMP + H+ in the cytosol. DCTP uridine 5'-phosphotransferase, encoded by k141_159_373.
- Uridine + UTP -> UDP + UMP + H+ in the cytosol. UTP uridine 5'-phosphotransferase, encoded by k141_159_373.
- ATP + Uridine -> ADP + UMP + H+ in the cytosol. Uridine kinase (ATP:Uridine), encoded by k141_159_373.
- GTP + Uridine -> GDP + UMP + H+ in the cytosol. Uridine kinase (GTP:Uridine), encoded by k141_159_373.
- ITP + Uridine -> IDP + UMP + H+ in the cytosol. Uridine kinase (ITP:Uridine), encoded by k141_159_373.
- Cytidine + ITP -> CMP + IDP + H+ in the cytosol. ITP cytidine 5'-phosphotransferase, encoded by k141_67_114.

Genes: k141_59_59, k141_32_127, k141_59_17, k141_59_18, k141_124_36, k141_159_324, k141_39_112, k141_159_373, k141_39_10, k141_67_79, k141_82_4, k141_41_61, k141_41_63, k141_82_120, k141_161_1, k141_106_153, k141_139_77, k141_59_53, k141_35_50, k141_67_114